A KEGG organism pathway
Organism: Bibersteinia trehalosi USDA-ARS-USMARC-192 (Prokaryotes > Bacteria > other Gammaproteobacteria > Bibersteinia)
The steps and any description are KEGG's general ones. This genome's genes are matched to them by orthology.

## Reaction sequence 1
1) L-Glutamate => gamma-L-Glutamyl-L-cysteine. ATP + L-Glutamate + L-Cysteine <=> ADP + Orthophosphate + gamma-L-Glutamyl-L-cysteine (R00894, EC 6.3.2.2). Catalysed by glutamate---cysteine ligase: WQG_1500.
2) gamma-L-Glutamyl-L-cysteine => Glutathione. ATP + gamma-L-Glutamyl-L-cysteine + Glycine <=> ADP + Orthophosphate + Glutathione (R00497, EC 6.3.2.3). Catalysed by glutamate---cysteine ligase / glutathione synthase: WQG_1500.

## Further reactions
  5-Oxoproline => L-Glutamate. ATP + 5-Oxoproline + 2 H2O <=> ADP + Orthophosphate + L-Glutamate (R00251, EC 3.5.2.9). Catalysed by 5-oxoprolinase (ATP-hydrolysing) subunit A: WQG_15890; 5-oxoprolinase (ATP-hydrolysing) subunit B: WQG_15910; 5-oxoprolinase (ATP-hydrolysing) subunit C: WQG_15900.
  NADPH + Glutathione disulfide => NADP+ + Glutathione. 2 Glutathione + NADP+ <=> Glutathione disulfide + NADPH + H+ (R00115, EC 1.8.1.7). Catalysed by glutathione reductase (NADPH): WQG_7680.
  Cys-Gly => Glycine + L-Cysteine. Cys-Gly + H2O <=> L-Cysteine + Glycine (R00899, EC 3.4.11.1, 3.4.11.2, 3.4.11.23, 3.4.13.-). Catalysed by leucyl aminopeptidase: WQG_15940; aminopeptidase N: WQG_5790; dipeptidase D: WQG_8020; PepB aminopeptidase: WQG_16170.
  RX + Glutathione => R-S-Glutathione. RX + Glutathione <=> Halide + R-S-Glutathione (R03522, EC 2.5.1.18). Catalysed by glutathione S-transferase: WQG_660.
  R-S-Cysteinylglycine => S-Substituted L-cysteine + Glycine. R-S-Cysteinylglycine + H2O <=> S-Substituted L-cysteine + Glycine (R04951, EC 3.4.11.1, 3.4.11.2, 3.4.11.23, 3.4.13.-). Catalysed by leucyl aminopeptidase: WQG_15940; aminopeptidase N: WQG_5790; dipeptidase D: WQG_8020; PepB aminopeptidase: WQG_16170.
  Glutathione => Glutathione disulfide. 2 Glutathione + ROOH <=> Glutathione disulfide + H2O + ROH (R12578, EC 1.11.1.27). Catalysed by glutathione-dependent peroxiredoxin: WQG_13340.
  NADP+ => NADPH. Isocitrate + NADP+ <=> 2-Oxoglutarate + CO2 + NADPH + H+ (R00267, EC 1.1.1.42). Catalysed by isocitrate dehydrogenase: WQG_12850.
  NADP+ => NADPH. 6-Phospho-D-gluconate + NADP+ <=> D-Ribulose 5-phosphate + CO2 + NADPH + H+ (R01528, EC 1.1.1.44). Catalysed by 6-phosphogluconate dehydrogenase: WQG_5950.
  NADP+ => NADPH. beta-D-Glucose 6-phosphate + NADP+ <=> D-Glucono-1,5-lactone 6-phosphate + NADPH + H+ (R02736, EC 1.1.1.363, 1.1.1.49). Catalysed by glucose-6-phosphate 1-dehydrogenase: WQG_5980.

Name of this pathway: Glutathione metabolism - Bibersteinia trehalosi USDA-ARS-USMARC-192
KEGG pathway bto00480
Class: Metabolism > Metabolism of other amino acids
